One subsystem of GCA_000026225.1 (dienerlab/2026_strain_course), a genome-scale metabolic model of an organism or community that the file does not name: 24 reactions and 16 genes.

1. ATP:acetate phosphotransferase, EC 2.7.2.15, 2.7.2.1
   ATP + Acetate <-> ADP + Acetylphosphate  (cytosol)
   Genes: CU928158_2_1142 or CU928158_2_1918 or CU928158_2_659 or CU928158_2_660 or CU928158_2_809

2. acetyl-CoA:phosphate acetyltransferase, EC 2.3.1.8
   Phosphate + Acetyl-CoA <-> CoA + Acetylphosphate  (cytosol)
   Genes: CU928158_2_1908 or CU928158_2_662 or CU928158_2_808

3. Succinyl-CoA:acetyl-CoA C-acyltransferase, EC 2.3.1.16, 2.3.1.9
   CoA + 3-Oxoadipyl-CoA -> Acetyl-CoA + Succinyl-CoA  (cytosol)
   Genes: CU928158_2_1505 or CU928158_2_1539 or CU928158_2_2641 or CU928158_2_3449 or CU928158_2_759 or CU928158_2_870

4. Acetyl-CoA:acetyl-CoA C-acetyltransferase, EC 2.3.1.16, 2.3.1.9
   2 Acetyl-CoA <-> CoA + Acetoacetyl-CoA  (cytosol)
   Genes: CU928158_2_1505 or CU928158_2_1539 or CU928158_2_2641 or CU928158_2_3449 or CU928158_2_759 or CU928158_2_870

5. Butanoyl-CoA:acetoacetate CoA-transferase, EC 2.8.3.9
   Butyryl-CoA + Acetoacetate <-> Acetoacetyl-CoA + Butyrate  (cytosol)
   Genes: CU928158_2_872 and CU928158_2_873

6. acetyl-CoA:propanoyl-CoA 2-C-acetyltransferase, EC 2.3.1.16, 2.3.1.9
   Acetyl-CoA + Propionyl-CoA <-> CoA + 2-Methylacetoacetyl-CoA  (cytosol)
   Genes: CU928158_2_1505 or CU928158_2_1539 or CU928158_2_2641 or CU928158_2_3449 or CU928158_2_759 or CU928158_2_870

7. butanoyl-CoA:acetyl-CoA C-butanoyltransferase, EC 2.3.1.16, 2.3.1.9
   Acetyl-CoA + Butyryl-CoA <-> CoA + 3-Oxohexanoyl-CoA  (cytosol)
   Genes: CU928158_2_1505 or CU928158_2_1539 or CU928158_2_2641 or CU928158_2_3449 or CU928158_2_759 or CU928158_2_870

8. Octanoyl-CoA:acetyl-CoA C-acyltransferase, EC 2.3.1.16, 2.3.1.9
   Acetyl-CoA + Octanoyl-CoA <-> CoA + 3-Oxodecanoyl-CoA  (cytosol)
   Genes: CU928158_2_1505 or CU928158_2_1539 or CU928158_2_2641 or CU928158_2_3449 or CU928158_2_759 or CU928158_2_870

9. myristoyl-CoA:acetylCoA C-myristoyltransferase, EC 2.3.1.16, 2.3.1.9
   Acetyl-CoA + Myristoyl-CoA <-> CoA + 3-Oxopalmitoyl-CoA  (cytosol)
   Genes: CU928158_2_1505 or CU928158_2_1539 or CU928158_2_2641 or CU928158_2_3449 or CU928158_2_759 or CU928158_2_870

10. Decanoyl-CoA:acetyl-CoA C-acyltransferase, EC 2.3.1.16, 2.3.1.9
   Acetyl-CoA + Decanoyl-CoA <-> CoA + 3-Oxododecanoyl-CoA  (cytosol)
   Genes: CU928158_2_1505 or CU928158_2_1539 or CU928158_2_2641 or CU928158_2_3449 or CU928158_2_759 or CU928158_2_870

11. Hexanoyl-CoA:acetyl-CoA C-acyltransferase, EC 2.3.1.16, 2.3.1.9
   Acetyl-CoA + Hexanoyl-CoA <-> CoA + 3-Oxooctanoyl-CoA  (cytosol)
   Genes: CU928158_2_1505 or CU928158_2_1539 or CU928158_2_2641 or CU928158_2_3449 or CU928158_2_759 or CU928158_2_870

12. rxn03796, EC 2.3.1.16, 2.3.1.9
   CoA + Benzoyl acetyl-CoA <-> H+ + Acetyl-CoA + Benzoyl-CoA  (cytosol)
   Genes: CU928158_2_1505 or CU928158_2_1539 or CU928158_2_2641 or CU928158_2_3449 or CU928158_2_759 or CU928158_2_870

13. Acyl-CoA:acetyl-CoA C-acyltransferase, EC 2.3.1.16, 2.3.1.9
   Acetyl-CoA + Acyl-CoA <-> CoA + 3-Oxoacyl-CoA  (cytosol)
   Genes: CU928158_2_1505 or CU928158_2_1539 or CU928158_2_2641 or CU928158_2_3449 or CU928158_2_759 or CU928158_2_870

14. Lauroyl-CoA:acetyl-CoA C-acyltransferase, EC 2.3.1.16, 2.3.1.9
   Acetyl-CoA + Lauroyl-CoA <-> CoA + 3-Oxotetradecanoyl-CoA  (cytosol)
   Genes: CU928158_2_1505 or CU928158_2_1539 or CU928158_2_2641 or CU928158_2_3449 or CU928158_2_759 or CU928158_2_870

15. rxn07681, EC 2.3.1.16, 2.3.1.9
   Acetyl-CoA + OPC6-CoA <-> CoA + 3-Oxo-OPC8-CoA  (cytosol)
   Genes: CU928158_2_1505 or CU928158_2_1539 or CU928158_2_2641 or CU928158_2_3449 or CU928158_2_759 or CU928158_2_870

16. rxn07685, EC 2.3.1.16, 2.3.1.9
   Acetyl-CoA + OPC4-CoA <-> CoA + 3-Oxo-OPC6-CoA  (cytosol)
   Genes: CU928158_2_1505 or CU928158_2_1539 or CU928158_2_2641 or CU928158_2_3449 or CU928158_2_759 or CU928158_2_870

17. rxn07689, EC 2.3.1.16, 2.3.1.9
   Acetyl-CoA + (+)-7-Isojasmonic acid CoA <-> CoA + 3-Oxo-OPC4-CoA  (cytosol)
   Genes: CU928158_2_1505 or CU928158_2_1539 or CU928158_2_2641 or CU928158_2_3449 or CU928158_2_759 or CU928158_2_870

18. rxn07727, EC 2.3.1.16, 2.3.1.9
   Acetyl-CoA + (4Z,7Z,10Z,13Z,16Z,19Z)-Docosahexaenoyl-CoA <-> CoA + (6Z,9Z,12Z,15Z,18Z,21Z)-3-Oxotetracosahexa-6,9,12,15,18,21-enoyl-CoA  (cytosol)
   Genes: CU928158_2_1505 or CU928158_2_1539 or CU928158_2_2641 or CU928158_2_3449 or CU928158_2_759 or CU928158_2_870

19. rxn07743, EC 2.3.1.16, 2.3.1.9
   Acetyl-CoA + (4Z,7Z,10Z,13Z,16Z)-Docosapentaenoyl-CoA <-> CoA + (6Z,9Z,12Z,15Z,18Z)-3-Oxotetracosapenta-6,9,12,15,18-enoyl-CoA  (cytosol)
   Genes: CU928158_2_1505 or CU928158_2_1539 or CU928158_2_2641 or CU928158_2_3449 or CU928158_2_759 or CU928158_2_870

20. 7-methyl-3-oxo-6-octenoyl-CoA:acetyl-CoA C-acyltransferase, EC 2.3.1.16, 2.3.1.9
   CoA + 7-Methyl-3-oxo-6-octenoyl-CoA <-> Acetyl-CoA + 5-Methylhex-4-enoyl-CoA  (cytosol)
   Genes: CU928158_2_1505 or CU928158_2_1539 or CU928158_2_2641 or CU928158_2_3449 or CU928158_2_759 or CU928158_2_870

21. 3-methylcrotonyl-CoA:acetyl-CoA C-acyltransferase, EC 2.3.1.16, 2.3.1.9
   CoA + 5-Methyl-3-oxo-4-hexenoyl-CoA <-> H+ + Acetyl-CoA + Dimethylacryloyl-CoA  (cytosol)
   Genes: CU928158_2_1505 or CU928158_2_1539 or CU928158_2_2641 or CU928158_2_3449 or CU928158_2_759 or CU928158_2_870

22. ATP:propanoate phosphotransferase, EC 2.7.2.15, 2.7.2.1
   ATP + Propionate <-> ADP + Propionyl phosphate  (cytosol)
   Genes: CU928158_2_1142 or CU928158_2_1918 or CU928158_2_659 or CU928158_2_660 or CU928158_2_809

23. acetyl-CoA C-acyltransferase, putative / 3-ketoacyl-CoA thiolase, putative, EC 2.3.1.16, 2.3.1.9
   CoA + 3alpha,7alpha-Dihydroxy-5beta-24-oxocholestanoyl-CoA -> Propionyl-CoA + Chenodeoxyglycocholoyl-CoA  (cytosol)
   Genes: CU928158_2_1505 or CU928158_2_1539 or CU928158_2_2641 or CU928158_2_3449 or CU928158_2_759 or CU928158_2_870

24. 3-ketoacyl-CoA thiolase, EC 2.3.1.16, 2.3.1.9
   CoA + 3-Oxostearoyl-CoA -> H+ + Acetyl-CoA + Palmitoyl-CoA  (cytosol)
   Genes: CU928158_2_1505 or CU928158_2_1539 or CU928158_2_2641 or CU928158_2_3449 or CU928158_2_759 or CU928158_2_870

Subsystem: L-lysine fermentation to acetate and butanoate